Phenylpropanoid biosynthesis in Campylobacter jejuni subsp jejuni 1997 1
Subsystem of AGORA2 Campylobacter jejuni subsp jejuni 1997 1, a genome-scale metabolic model of Campylobacter jejuni subsp jejuni 1997 1, version 2.01. It holds 4 reactions and 2 genes.

reaction | equation | compartment | EC | gene rule | PMID
CALDHOR: Coniferyl aldehyde:NADP oxidoreductase | Coniferaldehyde + Water + Nicotinamide adenine dinucleotide phosphate <=> Ferulate + 2 proton + Nicotinamide adenine dinucleotide phosphate - reduced | cytosol | - | CJE16_RS03505 or WP_002868063.1 | -
CALDOR: Coniferyl aldehyde:NAD oxidoreductase | Coniferaldehyde + Water + Nicotinamide adenine dinucleotide <=> Ferulate + 2 proton + Nicotinamide adenine dinucleotide - reduced | cytosol | - | WP_002868063.1 or CJE16_RS03505 | -
SALDOR: sinapoyl aldehyde:NADP oxidoreductase | Water + Nicotinamide adenine dinucleotide phosphate + Sinapaldehyde <=> 2 proton + Nicotinamide adenine dinucleotide phosphate - reduced + Sinapate | cytosol | - | CJE16_RS03505 or WP_002868063.1 | -
SPLALDOR: sinapoyl aldehyde:NAD oxidoreductase | Water + Nicotinamide adenine dinucleotide + Sinapaldehyde <=> 2 proton + Nicotinamide adenine dinucleotide - reduced + Sinapate | cytosol | - | WP_002868063.1 or CJE16_RS03505 | -